A KEGG organism pathway
Organism: Janthinobacterium lividum (Prokaryotes > Bacteria > Betaproteobacteria > Janthinobacterium)
The steps and any description are KEGG's general ones. This genome's genes are matched to them by orthology.

Reaction sequence 1:
1) alpha-D-Glucose => alpha-D-Glucose 6-phosphate. ATP + alpha-D-Glucose <=> ADP + alpha-D-Glucose 6-phosphate (R01786, EC 2.7.1.2). Catalysed by glucokinase: G3257_06730, G3257_12855.
2) alpha-D-Glucose 6-phosphate <=> D-Fructose 6-phosphate (R13199, EC 5.3.1.9). Catalysed by glucose-6-phosphate isomerase: pgi (G3257_23345).
3) D-Fructose 6-phosphate => D-Fructose 1,6-bisphosphate. ATP + D-Fructose 6-phosphate <=> ADP + D-Fructose 1,6-bisphosphate (R00756, EC 2.7.1.11). Catalysed by ATP-dependent phosphofructokinase / diphosphate-dependent phosphofructokinase: G3257_27000.
4) D-Fructose 1,6-bisphosphate <=> Glycerone phosphate + D-Glyceraldehyde 3-phosphate (R01068, EC 4.1.2.13). Catalysed by fructose-bisphosphate aldolase, class II: G3257_26860.
5) Glycerone phosphate <=> D-Glyceraldehyde 3-phosphate. D-Glyceraldehyde 3-phosphate <=> Glycerone phosphate (R01015, EC 5.3.1.1). Catalysed by triosephosphate isomerase (TIM): G3257_21380.
6) D-Glyceraldehyde 3-phosphate <=> 3-Phospho-D-glyceroyl phosphate. D-Glyceraldehyde 3-phosphate + Orthophosphate + NAD+ <=> 3-Phospho-D-glyceroyl phosphate + NADH + H+ (R01061, EC 1.2.1.12). Catalysed by glyceraldehyde 3-phosphate dehydrogenase (phosphorylating): gap (G3257_06645), gap (G3257_17360).
7) 3-Phospho-D-glyceroyl phosphate <=> 3-Phospho-D-glycerate. ATP + 3-Phospho-D-glycerate <=> ADP + 3-Phospho-D-glyceroyl phosphate (R01512, EC 2.7.2.3). Catalysed by phosphoglycerate kinase: G3257_26870.
8) 3-Phospho-D-glycerate <=> 2-Phospho-D-glycerate. 2-Phospho-D-glycerate <=> 3-Phospho-D-glycerate (R01518, EC 5.4.2.11). Catalysed by 2,3-bisphosphoglycerate-dependent phosphoglycerate mutase: gpmA (G3257_02510); 2,3-bisphosphoglycerate-dependent phosphoglycerate mutase: G3257_05135.
9) 2-Phospho-D-glycerate <=> Phosphoenolpyruvate. 2-Phospho-D-glycerate <=> Phosphoenolpyruvate + H2O (R00658, EC 4.2.1.11). Catalysed by enolase 1/2/3: eno (G3257_23035).
10) Phosphoenolpyruvate => Pyruvate. ATP + Pyruvate <=> ADP + Phosphoenolpyruvate (R00200, EC 2.7.1.40). Catalysed by pyruvate kinase: pyk (G3257_17355), pyk (G3257_26865).

Reaction sequence 2:
1) Acetyl-CoA + Oxaloacetate <=> Citrate. Citrate + CoA <=> Acetyl-CoA + H2O + Oxaloacetate (R00351, EC 2.3.3.1, 2.3.3.5). Catalysed by citrate synthase: G3257_15820, gltA (G3257_22100); 2-methylcitrate synthase: prpC (G3257_19195).
2) Citrate => Isocitrate. Citrate <=> cis-Aconitate + H2O (R01325, EC 4.2.1.3). Catalysed by aconitate hydratase A / 2-methylisocitrate dehydratase: acnA (G3257_22150). Then: Isocitrate <=> cis-Aconitate + H2O (R01900, EC 4.2.1.3). Catalysed by aconitate hydratase A / 2-methylisocitrate dehydratase: acnA. Alternatively: Citrate <=> Isocitrate (R01324, EC 4.2.1.3). Catalysed by aconitate hydratase A / 2-methylisocitrate dehydratase: acnA.
3) Isocitrate => 2-Oxoglutarate. Isocitrate + NADP+ <=> Oxalosuccinate + NADPH + H+ (R01899, EC 1.1.1.42). Catalysed by isocitrate dehydrogenase: icd (G3257_08495), G3257_17665. Then: Oxalosuccinate <=> 2-Oxoglutarate + CO2 (R00268, EC 1.1.1.42). Catalysed by isocitrate dehydrogenase: icd, G3257_17665. Alternatively: Isocitrate + NADP+ <=> 2-Oxoglutarate + CO2 + NADPH + H+ (R00267, EC 1.1.1.42). Catalysed by isocitrate dehydrogenase: icd, G3257_17665.
4) 2-Oxoglutarate + Enzyme N6-(lipoyl)lysine => [Dihydrolipoyllysine-residue succinyltransferase] S-succinyldihydrolipoyllysine. 2-Oxoglutarate + Thiamin diphosphate <=> 3-Carboxy-1-hydroxypropyl-ThPP + CO2 (R00621, EC 1.2.4.2). Catalysed by 2-oxoglutarate dehydrogenase E1 component: G3257_22075. Then: 3-Carboxy-1-hydroxypropyl-ThPP + Enzyme N6-(lipoyl)lysine <=> [Dihydrolipoyllysine-residue succinyltransferase] S-succinyldihydrolipoyllysine + Thiamin diphosphate (R03316, EC 1.2.4.2). Catalysed by 2-oxoglutarate dehydrogenase E1 component: G3257_22075. Alternatively: 2-Oxoglutarate + Enzyme N6-(lipoyl)lysine <=> [Dihydrolipoyllysine-residue succinyltransferase] S-succinyldihydrolipoyllysine + CO2 (R01700, EC 1.2.4.2). Catalysed by 2-oxoglutarate dehydrogenase E1 component: G3257_22075.
5) [Dihydrolipoyllysine-residue succinyltransferase] S-succinyldihydrolipoyllysine => Succinyl-CoA + Enzyme N6-(dihydrolipoyl)lysine. Succinyl-CoA + Enzyme N6-(dihydrolipoyl)lysine <=> CoA + [Dihydrolipoyllysine-residue succinyltransferase] S-succinyldihydrolipoyllysine (R02570, EC 2.3.1.61). Catalysed by 2-oxoglutarate dehydrogenase E2 component (dihydrolipoamide succinyltransferase): odhB (G3257_22070).
6) Enzyme N6-(dihydrolipoyl)lysine => Enzyme N6-(lipoyl)lysine. Enzyme N6-(dihydrolipoyl)lysine + NAD+ <=> Enzyme N6-(lipoyl)lysine + NADH + H+ (R07618, EC 1.8.1.4). Catalysed by dihydrolipoyl dehydrogenase: G3257_00460, lpdA (G3257_22060), lpdA (G3257_24245).
7) Succinyl-CoA <=> Succinate. ATP + Succinate + CoA <=> ADP + Orthophosphate + Succinyl-CoA (R00405, EC 6.2.1.5). Catalysed by succinyl-CoA synthetase alpha subunit: sucD (G3257_26950); succinyl-CoA synthetase beta subunit: sucC (G3257_26955). Alternatively: Succinyl-CoA + Acetate <=> Acetyl-CoA + Succinate (R10343, EC 2.8.3.18). Catalysed by succinyl-CoA:acetate CoA-transferase: G3257_22180.
8) Succinate <=> Fumarate. Quinone + Succinate <=> Hydroquinone + Fumarate (R02164, EC 1.3.5.1). Catalysed by succinate dehydrogenase flavoprotein subunit: G3257_22115; succinate dehydrogenase iron-sulfur subunit: G3257_22110; succinate dehydrogenase cytochrome b subunit: sdhC (G3257_22125); succinate dehydrogenase membrane anchor subunit: sdhD (G3257_22120).
9) Fumarate <=> (S)-Malate. (S)-Malate <=> Fumarate + H2O (R01082, EC 4.2.1.2). Catalysed by fumarate hydratase, class I: G3257_06840; fumarate hydratase, class II: fumC (G3257_07460).
10) (S)-Malate => Oxaloacetate. (S)-Malate + NAD+ <=> Oxaloacetate + NADH + H+ (R00342, EC 1.1.1.37). Catalysed by malate dehydrogenase: G3257_22135. Alternatively: (S)-Malate + Quinone <=> Oxaloacetate + Hydroquinone (R00361, EC 1.1.5.4). Catalysed by malate dehydrogenase (quinone): mqo (G3257_25915).

Reaction sequence 3:
1) Oxaloacetate + Propanoyl-CoA <=> 2-Methylcitrate. 2-Methylcitrate + CoA <=> Propanoyl-CoA + Oxaloacetate + H2O (R00931, EC 2.3.3.5). Catalysed by 2-methylcitrate synthase: prpC.
2) 2-Methylcitrate => 2-Methyl-trans-aconitate. 2-Methylcitrate <=> 2-Methyl-trans-aconitate + H2O (R11263, EC 4.2.1.117). Catalysed by 2-methylcitrate dehydratase (2-methyl-trans-aconitate forming): acnD (G3257_19190).
3) 2-Methyl-trans-aconitate <=> (Z)-But-2-ene-1,2,3-tricarboxylate (R11264, EC 5.3.3.-). Catalysed by 2-methylaconitate isomerase: prpF (G3257_19185).
4) (Z)-But-2-ene-1,2,3-tricarboxylate <=> (2S,3R)-3-Hydroxybutane-1,2,3-tricarboxylate. (2S,3R)-3-Hydroxybutane-1,2,3-tricarboxylate <=> (Z)-But-2-ene-1,2,3-tricarboxylate + H2O (R04425, EC 4.2.1.99). Catalysed by aconitate hydratase A / 2-methylisocitrate dehydratase: acnA.
5) (2S,3R)-3-Hydroxybutane-1,2,3-tricarboxylate <=> Succinate. (2S,3R)-3-Hydroxybutane-1,2,3-tricarboxylate <=> Pyruvate + Succinate (R00409, EC 4.1.3.30). Catalysed by isocitrate/methylisocitrate lyase: G3257_06905; methylisocitrate lyase: prpB (G3257_19200).
6) Succinate <=> Fumarate. Reaction R02164 (G3257_22115, G3257_22110, sdhC, sdhD), as in step 8 of reaction sequence 2.
7) Fumarate <=> (S)-Malate. Reaction R01082 (G3257_06840, fumC), as in step 9 of reaction sequence 2.
8) (S)-Malate => Oxaloacetate. Reaction R00342 (G3257_22135), as in step 10 of reaction sequence 2. Alternatively: Reaction R00361 (mqo), as in step 10 of reaction sequence 2.

Reaction sequence 4:
1) D-Fructose 6-phosphate + D-Glyceraldehyde 3-phosphate <=> D-Erythrose 4-phosphate + D-Xylulose 5-phosphate (R01067, EC 2.2.1.1). Catalysed by transketolase: tkt (G3257_06640), G3257_27380, G3257_27385.
2) D-Erythrose 4-phosphate + D-Fructose 6-phosphate <=> Sedoheptulose 7-phosphate + D-Glyceraldehyde 3-phosphate. Sedoheptulose 7-phosphate + D-Glyceraldehyde 3-phosphate <=> D-Erythrose 4-phosphate + D-Fructose 6-phosphate (R08575, EC 2.2.1.2). Catalysed by transaldolase: tal (G3257_16475), tal (G3257_23395).
3) Sedoheptulose 7-phosphate + D-Glyceraldehyde 3-phosphate <=> D-Ribose 5-phosphate + D-Xylulose 5-phosphate (R01641, EC 2.2.1.1). Catalysed by transketolase: tkt, G3257_27380, G3257_27385.
4) D-Xylulose 5-phosphate <=> D-Ribulose 5-phosphate. D-Ribulose 5-phosphate <=> D-Xylulose 5-phosphate (R01529, EC 5.1.3.1). Catalysed by ribulose-phosphate 3-epimerase: rpe (G3257_04640).
5) D-Ribulose 5-phosphate <=> D-Ribose 5-phosphate. D-Ribose 5-phosphate <=> D-Ribulose 5-phosphate (R01056, EC 5.3.1.6). Catalysed by ribose 5-phosphate isomerase A: rpiA (G3257_23210).

Reaction sequence 5:
1) Acetyl-CoA + Oxaloacetate <=> Citrate. Reaction R00351 (G3257_15820, gltA, prpC), as in step 1 of reaction sequence 2.
2) Citrate => cis-Aconitate. Reaction R01325 (acnA), as in step 2 of reaction sequence 2.
3) cis-Aconitate => Isocitrate. Reaction R01900 (acnA), as in step 2 of reaction sequence 2.
4) Isocitrate => Glyoxylate. Isocitrate <=> Succinate + Glyoxylate (R00479, EC 4.1.3.1). Catalysed by isocitrate/methylisocitrate lyase: G3257_06905.
5) Acetyl-CoA + Glyoxylate <=> (S)-Malate. (S)-Malate + CoA <=> Acetyl-CoA + H2O + Glyoxylate (R00472, EC 2.3.3.9). Catalysed by malate synthase: G3257_17890.
6) (S)-Malate <=> Oxaloacetate. Reaction R00342 (G3257_22135), as in step 10 of reaction sequence 2.

Reaction sequence 6:
1) Glycine + Lipoylprotein <=> [Protein]-S8-aminomethyldihydrolipoyllysine + CO2 (R03425, EC 1.4.4.2). Catalysed by glycine cleavage system P protein (glycine dehydrogenase): gcvP (G3257_13615).
2) [Protein]-S8-aminomethyldihydrolipoyllysine + Tetrahydrofolate <=> Dihydrolipoylprotein + 5,10-Methylenetetrahydrofolate + Ammonia (R04125, EC 2.1.2.10). Catalysed by glycine cleavage system T protein (aminomethyltransferase): gcvT (G3257_13625).
3) Dihydrolipoylprotein => Lipoylprotein. Dihydrolipoylprotein + NAD+ <=> Lipoylprotein + NADH + H+ (R03815, EC 1.8.1.4). Catalysed by dihydrolipoyl dehydrogenase: G3257_00460, lpdA.
4) From the substrate of step 2: Glycine + Tetrahydrofolate => Ammonia + 5,10-Methylenetetrahydrofolate. Glycine + Tetrahydrofolate + NAD+ <=> 5,10-Methylenetetrahydrofolate + Ammonia + CO2 + NADH + H+ (R01221, EC 1.4.1.27). Catalysed by glycine cleavage system P protein (glycine dehydrogenase): gcvP; dihydrolipoyl dehydrogenase: G3257_00460, lpdA; glycine cleavage system T protein (aminomethyltransferase): gcvT; glycine cleavage system H protein: gcvH (G3257_13620).

Reaction sequence 7:
1) 3-Phospho-D-glycerate => 3-Phosphonooxypyruvate. 3-Phospho-D-glycerate + NAD+ <=> 3-Phosphonooxypyruvate + NADH + H+ (R01513, EC 1.1.1.95). Catalysed by D-3-phosphoglycerate dehydrogenase / 2-oxoglutarate reductase: G3257_00260.
2) 3-Phosphonooxypyruvate => O-Phospho-L-serine. O-Phospho-L-serine + 2-Oxoglutarate <=> 3-Phosphonooxypyruvate + L-Glutamate (R04173, EC 2.6.1.52). Catalysed by phosphoserine aminotransferase: serC (G3257_07805).
3) O-Phospho-L-serine => L-Serine. O-Phospho-L-serine + H2O <=> L-Serine + Orthophosphate (R00582, EC 3.1.3.3). Catalysed by phosphoserine phosphatase: serB (G3257_18505).

Reaction sequence 8:
1) L-Serine => O-Acetyl-L-serine. L-Serine + Acetyl-CoA <=> O-Acetyl-L-serine + CoA (R00586, EC 2.3.1.30). Catalysed by serine O-acetyltransferase: G3257_04085, G3257_08305, cysE (G3257_11255), G3257_12065, cysE (G3257_19225), G3257_24930.
2) O-Acetyl-L-serine + Hydrogen sulfide => L-Cysteine. O-Acetyl-L-serine + Hydrogen sulfide <=> L-Cysteine + Acetate (R00897, EC 2.5.1.47). Catalysed by cysteine synthase: cysK (G3257_26790).

Reaction sequence 9:
1) Acetyl-CoA <=> Acetyl phosphate. Acetyl-CoA + Orthophosphate <=> CoA + Acetyl phosphate (R00230, EC 2.3.1.8). Catalysed by phosphate acetyltransferase: pta (G3257_10420), G3257_26120.
2) Acetyl phosphate <=> Acetate. ATP + Acetate <=> ADP + Acetyl phosphate (R00315, EC 2.7.2.1). Catalysed by acetate kinase: G3257_26115.

Reaction sequence 10 (genes listed for only part of it):
1) CO2 + D-Ribulose 1,5-bisphosphate => 3-Phospho-D-glycerate. Reaction R00024. No gene is listed for this step.
2) 3-Phospho-D-glycerate <=> 3-Phospho-D-glyceroyl phosphate. Reaction R01512 (G3257_26870), as in step 7 of reaction sequence 1.
3) 3-Phospho-D-glyceroyl phosphate <=> D-Glyceraldehyde 3-phosphate. Reaction R01061 (gap), as in step 6 of reaction sequence 1.
4) D-Glyceraldehyde 3-phosphate <=> Glycerone phosphate. Reaction R01015 (G3257_21380), as in step 5 of reaction sequence 1.
5) D-Glyceraldehyde 3-phosphate + Glycerone phosphate <=> D-Fructose 1,6-bisphosphate. Reaction R01068 (G3257_26860), as in step 4 of reaction sequence 1.
6) D-Fructose 1,6-bisphosphate => D-Fructose 6-phosphate. D-Fructose 1,6-bisphosphate + H2O <=> D-Fructose 6-phosphate + Orthophosphate (R00762, EC 3.1.3.11). Catalysed by fructose-1,6-bisphosphatase I: G3257_24735.
7) D-Fructose 6-phosphate + D-Glyceraldehyde 3-phosphate <=> D-Erythrose 4-phosphate + D-Xylulose 5-phosphate. Reaction R01067 (tkt, G3257_27380, G3257_27385), as in step 1 of reaction sequence 4.
8) D-Erythrose 4-phosphate + Glycerone phosphate => Sedoheptulose 1,7-bisphosphate. Sedoheptulose 1,7-bisphosphate <=> Glycerone phosphate + D-Erythrose 4-phosphate (R01829, EC 4.1.2.13). Catalysed by fructose-bisphosphate aldolase, class II: G3257_26860.
9) From the product of step 7: D-Erythrose 4-phosphate + D-Fructose 6-phosphate <=> Sedoheptulose 7-phosphate + D-Glyceraldehyde 3-phosphate. Reaction R08575 (tal), as in step 2 of reaction sequence 4.
10) From the product of step 8: Sedoheptulose 1,7-bisphosphate => Sedoheptulose 7-phosphate. Reaction R01845. No gene is listed for this step.
11) Sedoheptulose 7-phosphate + D-Glyceraldehyde 3-phosphate <=> D-Ribose 5-phosphate + D-Xylulose 5-phosphate. Reaction R01641 (tkt, G3257_27380, G3257_27385), as in step 3 of reaction sequence 4.
12) D-Ribose 5-phosphate <=> D-Ribulose 5-phosphate. Reaction R01056 (rpiA), as in step 5 of reaction sequence 4.
13) From the product of step 11: D-Xylulose 5-phosphate <=> D-Ribulose 5-phosphate. Reaction R01529 (rpe), as in step 4 of reaction sequence 4.
14) D-Ribulose 5-phosphate => D-Ribulose 1,5-bisphosphate. Reaction R01523. No gene is listed for this step.

Reaction sequence 11 (genes listed for only part of it):
1) beta-D-Glucose 6-phosphate => D-Glucono-1,5-lactone 6-phosphate. beta-D-Glucose 6-phosphate + NADP+ <=> D-Glucono-1,5-lactone 6-phosphate + NADPH + H+ (R02736, EC 1.1.1.363, 1.1.1.49). Catalysed by glucose-6-phosphate 1-dehydrogenase: zwf (G3257_23360). Alternatively: beta-D-Glucose 6-phosphate + NAD+ <=> D-Glucono-1,5-lactone 6-phosphate + NADH + H+ (R10907, EC 1.1.1.363). Catalysed by glucose-6-phosphate 1-dehydrogenase: zwf.
2) D-Glucono-1,5-lactone 6-phosphate => 6-Phospho-D-gluconate. Reaction R02035. No gene is listed for this step.
3) 6-Phospho-D-gluconate => D-Ribulose 5-phosphate. Reaction R01528 or R10221. No gene is listed for this step.
4) D-Ribulose 5-phosphate <=> D-Xylulose 5-phosphate. Reaction R01529 (rpe), as in step 4 of reaction sequence 4.
5) From the product of step 3: D-Ribulose 5-phosphate <=> D-Ribose 5-phosphate. Reaction R01056 (rpiA), as in step 5 of reaction sequence 4.
6) D-Ribose 5-phosphate + D-Xylulose 5-phosphate <=> Sedoheptulose 7-phosphate + D-Glyceraldehyde 3-phosphate. Reaction R01641 (tkt, G3257_27380, G3257_27385), as in step 3 of reaction sequence 4.
7) Sedoheptulose 7-phosphate + D-Glyceraldehyde 3-phosphate <=> D-Erythrose 4-phosphate + D-Fructose 6-phosphate. Reaction R08575 (tal), as in step 2 of reaction sequence 4.
8) D-Erythrose 4-phosphate + D-Xylulose 5-phosphate <=> D-Fructose 6-phosphate + D-Glyceraldehyde 3-phosphate. Reaction R01067 (tkt, G3257_27380, G3257_27385), as in step 1 of reaction sequence 4.
9) D-Fructose 6-phosphate <=> alpha-D-Glucose 6-phosphate. Reaction R13199 (pgi), as in step 2 of reaction sequence 1.
10) alpha-D-Glucose 6-phosphate <=> beta-D-Glucose 6-phosphate (R02739, EC 5.3.1.9). Catalysed by glucose-6-phosphate isomerase: pgi.

Reaction sequence 12 (genes listed for only part of it):
1) Glycine => L-Serine. 5,10-Methylenetetrahydrofolate + Glycine + H2O <=> Tetrahydrofolate + L-Serine (R00945, EC 2.1.2.1). Catalysed by glycine hydroxymethyltransferase: G3257_09075.
2) L-Serine => Hydroxypyruvate. Reaction R00588. No gene is listed for this step.
3) Hydroxypyruvate => D-Glycerate. D-Glycerate + NAD+ <=> Hydroxypyruvate + NADH + H+ (R01388, EC 1.1.1.29). Catalysed by glycerate dehydrogenase: G3257_19825.
4) D-Glycerate => 2-Phospho-D-glycerate. D-Glycerate + ATP <=> 2-Phospho-D-glycerate + ADP (R08572, EC 2.7.1.165). Catalysed by glycerate 2-kinase: G3257_09670.
5) 2-Phospho-D-glycerate <=> Phosphoenolpyruvate. Reaction R00658 (eno), as in step 9 of reaction sequence 1.
6) Phosphoenolpyruvate => Oxaloacetate. Orthophosphate + Oxaloacetate <=> H2O + Phosphoenolpyruvate + CO2 (R00345, EC 4.1.1.31). Catalysed by phosphoenolpyruvate carboxylase: ppc (G3257_10260), ppc (G3257_17365).
7) Oxaloacetate <=> (S)-Malate. Reaction R00342 (G3257_22135), as in step 10 of reaction sequence 2.
8) (S)-Malate => L-Malyl-CoA. Reaction R01256. No gene is listed for this step.
9) L-Malyl-CoA <=> Glyoxylate. Reaction R00473. No gene is listed for this step.
10) Glyoxylate => Glycine. Reaction R00588. No gene is listed for this step.

Reaction sequence 13 (genes listed for only part of it):
1) D-Gluconic acid => 2-Dehydro-3-deoxy-D-gluconate. Reaction R01538. No gene is listed for this step.
2) 2-Dehydro-3-deoxy-D-gluconate => 2-Dehydro-3-deoxy-6-phospho-D-gluconate. ATP + 2-Dehydro-3-deoxy-D-gluconate <=> ADP + 2-Dehydro-3-deoxy-6-phospho-D-gluconate (R01541, EC 2.7.1.45). Catalysed by 2-dehydro-3-deoxygluconokinase: G3257_18375.
3) 2-Dehydro-3-deoxy-6-phospho-D-gluconate <=> D-Glyceraldehyde 3-phosphate + Pyruvate (R05605, EC 4.1.2.14). Catalysed by 2-dehydro-3-deoxyphosphogluconate aldolase / (4S)-4-hydroxy-2-oxoglutarate aldolase: eda (G3257_01695), eda (G3257_23335).
4) D-Glyceraldehyde 3-phosphate <=> 3-Phospho-D-glyceroyl phosphate. Reaction R01061 (gap), as in step 6 of reaction sequence 1.
5) 3-Phospho-D-glyceroyl phosphate <=> 3-Phospho-D-glycerate. Reaction R01512 (G3257_26870), as in step 7 of reaction sequence 1.

Further reactions:
Acetyl-CoA => Malonyl-CoA. ATP + Acetyl-CoA + HCO3- <=> ADP + Orthophosphate + Malonyl-CoA (R00742, EC 6.4.1.2). Catalysed by acetyl-CoA carboxylase, biotin carboxylase subunit: accC (G3257_25765); acetyl-CoA carboxylase carboxyl transferase subunit alpha: G3257_11355; acetyl-CoA carboxylase carboxyl transferase subunit beta: G3257_22620; acetyl-CoA carboxylase biotin carboxyl carrier protein: G3257_25760.
(S)-3-Hydroxybutanoyl-CoA <=> Acetoacetyl-CoA. (S)-3-Hydroxybutanoyl-CoA + NAD+ <=> Acetoacetyl-CoA + NADH + H+ (R01975, EC 1.1.1.35). Catalysed by 3-hydroxyacyl-CoA dehydrogenase: G3257_03780, G3257_16550.
Acetoacetyl-CoA <=> Acetyl-CoA. 2 Acetyl-CoA <=> CoA + Acetoacetyl-CoA (R00238, EC 2.3.1.9). Catalysed by acetyl-CoA C-acetyltransferase: G3257_00760, G3257_02025.
Pyruvate => Phosphoenolpyruvate. ATP + Pyruvate + H2O <=> AMP + Phosphoenolpyruvate + Orthophosphate (R00199, EC 2.7.9.2). Catalysed by pyruvate, water dikinase: ppsA (G3257_13775).
Acetoacetyl-CoA <=> (R)-3-Hydroxybutanoyl-CoA. (R)-3-Hydroxybutanoyl-CoA + NADP+ <=> Acetoacetyl-CoA + NADPH + H+ (R01977, EC 1.1.1.36). Catalysed by acetoacetyl-CoA reductase: phbB (G3257_02030), phbB (G3257_09985).
Hydrogen peroxide => Oxygen. 2 Hydrogen peroxide <=> Oxygen + 2 H2O (R00009, EC 1.11.1.6). Catalysed by catalase: G3257_05040, G3257_15605, G3257_24655.
Acetate => Acetyl-CoA. ATP + Acetate + CoA <=> AMP + Diphosphate + Acetyl-CoA (R00235, EC 6.2.1.1). Catalysed by acetyl-CoA synthetase: acs (G3257_06850).
10-Formyltetrahydrofolate => 5,10-Methenyltetrahydrofolate. 5,10-Methenyltetrahydrofolate + H2O <=> 10-Formyltetrahydrofolate + H+ (R01655, EC 3.5.4.9). Catalysed by methylenetetrahydrofolate dehydrogenase (NADP+) / methenyltetrahydrofolate cyclohydrolase: folD (G3257_24260).
5,10-Methenyltetrahydrofolate => 5,10-Methylenetetrahydrofolate. 5,10-Methylenetetrahydrofolate + NADP+ <=> 5,10-Methenyltetrahydrofolate + NADPH (R01220, EC 1.5.1.5). Catalysed by methylenetetrahydrofolate dehydrogenase (NADP+) / methenyltetrahydrofolate cyclohydrolase: folD.
5,10-Methylenetetrahydrofolate => 5-Methyltetrahydrofolate. 5-Methyltetrahydrofolate + NAD+ <=> 5,10-Methylenetetrahydrofolate + NADH + H+ (R07168, EC 1.5.1.54). Catalysed by methylenetetrahydrofolate reductase (NADH): G3257_01370, metF (G3257_02680).
Propanoyl-CoA => Propenoyl-CoA. Electron-transferring flavoprotein + Propanoyl-CoA <=> Reduced electron-transferring flavoprotein + Propenoyl-CoA (R04432, EC 1.3.8.1). Catalysed by butyryl-CoA dehydrogenase: G3257_00770.
3-Oxopropanoate => Acetyl-CoA. 3-Oxopropanoate + CoA + NAD+ <=> Acetyl-CoA + CO2 + NADH + H+ (R00705, EC 1.2.1.18, 1.2.1.27). Catalysed by malonate-semialdehyde dehydrogenase (acetylating) / methylmalonate-semialdehyde dehydrogenase: G3257_06240, G3257_12790, G3257_13010, G3257_27570.
3-Oxopropanoate => Acetyl-CoA. 3-Oxopropanoate + CoA + NADP+ <=> Acetyl-CoA + CO2 + NADPH + H+ (R00706, EC 1.2.1.18). Catalysed by malonate-semialdehyde dehydrogenase (acetylating) / methylmalonate-semialdehyde dehydrogenase: G3257_06240, G3257_12790, G3257_13010, G3257_27570.
6-Phospho-D-gluconate => 2-Dehydro-3-deoxy-6-phospho-D-gluconate. 6-Phospho-D-gluconate <=> 2-Dehydro-3-deoxy-6-phospho-D-gluconate + H2O (R02036, EC 4.2.1.12). Catalysed by phosphogluconate dehydratase: G3257_23340.
(S)-Malate <=> Pyruvate + CO2. (S)-Malate + NADP+ <=> Pyruvate + CO2 + NADPH + H+ (R00216, EC 1.1.1.40). Catalysed by malate dehydrogenase (oxaloacetate-decarboxylating)(NADP+): G3257_24855, G3257_26700.
D-Ribose 5-phosphate <=> 5-Phospho-alpha-D-ribose 1-diphosphate. ATP + D-Ribose 5-phosphate <=> AMP + 5-Phospho-alpha-D-ribose 1-diphosphate (R01049, EC 2.7.6.1). Catalysed by ribose-phosphate pyrophosphokinase: G3257_03405.
2-Oxoglutarate <=> L-Glutamate. L-Glutamate + NADP+ + H2O <=> 2-Oxoglutarate + Ammonia + NADPH + H+ (R00248, EC 1.4.1.3). Catalysed by glutamate dehydrogenase (NAD(P)+): G3257_27270.
Pyruvate => Acetyl-CoA. Pyruvate + CoA + NAD+ <=> Acetyl-CoA + CO2 + NADH + H+ (R00209, EC 1.2.1.104). Catalysed by pyruvate dehydrogenase E1 component: aceE (G3257_18825), aceE (G3257_24255); dihydrolipoyl dehydrogenase: G3257_00460, lpdA; pyruvate dehydrogenase E2 component (dihydrolipoyllysine-residue acetyltransferase): aceF (G3257_24250).
Butanoyl-CoA => Crotonoyl-CoA. Butanoyl-CoA + FAD <=> FADH2 + Crotonoyl-CoA (R01175, EC 1.3.8.1). Catalysed by butyryl-CoA dehydrogenase: G3257_00770.
(S)-3-Hydroxybutanoyl-CoA <=> Acetoacetyl-CoA. (S)-3-Hydroxybutanoyl-CoA + NADP+ <=> Acetoacetyl-CoA + NADPH + H+ (R01976, EC 1.1.1.157). Catalysed by 3-hydroxybutyryl-CoA dehydrogenase: paaC (G3257_26350).
2-Oxoglutarate => Succinyl-CoA. 2-Oxoglutarate + CoA + NAD+ <=> Succinyl-CoA + CO2 + NADH + H+ (R08549, EC 1.2.1.105). Catalysed by 2-oxoglutarate dehydrogenase E1 component: G3257_22075; dihydrolipoyl dehydrogenase: G3257_00460, lpdA; 2-oxoglutarate dehydrogenase E2 component (dihydrolipoamide succinyltransferase): odhB.
alpha-D-Glucose 6-phosphate <=> beta-D-Fructose 6-phosphate (R02740, EC 5.3.1.9). Catalysed by glucose-6-phosphate isomerase: pgi.
L-Serine => Ammonia + Pyruvate. L-Serine <=> Pyruvate + Ammonia (R00220, EC 4.3.1.17, 4.3.1.19). Catalysed by L-serine dehydratase: G3257_15185; threonine dehydratase: ilvA (G3257_03670); L-serine/L-threonine ammonia-lyase: G3257_20125.
Formate => CO2. Formate + NAD+ <=> H+ + CO2 + NADH (R00519, EC 1.17.1.9). Catalysed by formate dehydrogenase major subunit: fdnG (G3257_20455); formate dehydrogenase iron-sulfur subunit: fdxH (G3257_20450); formate dehydrogenase subunit gamma: G3257_20445.
D-Gluconic acid => 6-Phospho-D-gluconate. ATP + D-Gluconic acid <=> ADP + 6-Phospho-D-gluconate (R01737, EC 2.7.1.12). Catalysed by gluconokinase: G3257_12185.
Formaldehyde => Formate. S-Formylglutathione + H2O <=> Formate + Glutathione (R00527, EC 3.1.2.12). Catalysed by S-formylglutathione hydrolase: fghA (G3257_12230).
Formaldehyde => Formate. S-(Hydroxymethyl)glutathione + NAD+ <=> S-Formylglutathione + NADH + H+ (R06983, EC 1.1.1.284). Catalysed by S-(hydroxymethyl)glutathione dehydrogenase / alcohol dehydrogenase: G3257_04310, G3257_05255.
Links beta-D-Glucose and D-Glucono-1,5-lactone. beta-D-Glucose + NAD+ <=> D-Glucono-1,5-lactone + NADH + H+ (R01520, EC 1.1.1.47). Catalysed by glucose 1-dehydrogenase: G3257_07080.
Links beta-D-Glucose and D-Glucono-1,5-lactone. beta-D-Glucose + NADP+ <=> D-Glucono-1,5-lactone + NADPH + H+ (R01521, EC 1.1.1.47). Catalysed by glucose 1-dehydrogenase: G3257_07080.

This pathway is Carbon metabolism - Janthinobacterium lividum.
KEGG pathway jlv01200
Class: Pathway map

Carbon metabolism is the most basic aspect of life. This map presents an overall view of central carbon metabolism, where the number of carbons is shown for each compound denoted by a circle, excluding a cofactor (CoA, CoM, THF, or THMPT) that is replaced by an asterisk. The map contains carbon utilization pathways of glycolysis (map00010), pentose phosphate pathway (map00030), and citrate cycle (map00020), and six known carbon fixation pathways (map00710 and map00720) as well as some pathways of methane metabolism (map00680). The six carbon fixation pathways are: (1) reductive pentose phosphate cycle (Calvin cycle) in plants and cyanobacteria that perform oxygenic photosynthesis, (2) reductive citrate cycle in photosynthetic green sulfur bacteria and some chemolithoautotrophs, (3) 3-hydroxypropionate bi-cycle in photosynthetic green nonsulfur bacteria, two variants of 4-hydroxybutyrate pathways in Crenarchaeota called (4) hydroxypropionate-hydroxybutyrate cycle and (5) dicarboxylate-hydroxybutyrate cycle, and (6) reductive acetyl-CoA pathway in methanogenic bacteria.

Modules complete in this genome:
Serine biosynthesis, glycerate-3P => serine (M00020)
Cysteine biosynthesis, serine => cysteine (M00021)
Citrate cycle, first carbon oxidation, oxaloacetate => 2-oxoglutarate (M00010)
Citrate cycle, second carbon oxidation, 2-oxoglutarate => oxaloacetate (M00011)
Glyoxylate cycle (M00012)
Glycolysis, core module involving three-carbon compounds (M00002)
PRPP biosynthesis, ribose-5P => PRPP (M00005)
Glycolysis (Embden-Meyerhof pathway), glucose => pyruvate (M00001)
Pentose phosphate pathway, non-oxidative phase, fructose-6P => ribose-5P (M00007)
Citrate cycle (TCA cycle, Krebs cycle) (M00009)
Glycine cleavage system (M00621)
Phosphate acetyltransferase-acetate kinase pathway, acetyl-CoA => acetate (M00579)
CAM (Crassulacean acid metabolism), dark (M00168)
Pyruvate oxidation, pyruvate => acetyl-CoA (M00307)
Methylcitrate cycle (M00982)
